Cardiolipin Biosynthesis CL(10:0/10:0/a-17:0/i-19:0) (SMP0175651, PW177343)

Organism: Homo sapiens
Category: Metabolite Pathway / Metabolic

Description
Cardiolipin (CL) is an important component of the inner mitochondrial membrane where it constitutes about 20% of the total lipid composition. It is essential for the optimal function of numerous enzymes that are involved in mitochondrial energy metabolism (Wikipedia). Cardiolipin biosynthesis occurs mainly in the mitochondria, but there also exists an alternative synthesis route for CDP-diacylglycerol that takes place in the endoplasmic reticulum. This second route may supplement this pathway. All membrane-localized enzymes are coloured dark green in the image. First, dihydroxyacetone phosphate (or glycerone phosphate) from glycolysis is used by the cytosolic enzyme glycerol-3-phosphate dehydrogenase [NAD(+)] to synthesize sn-glycerol 3-phosphate. Second, the mitochondrial outer membrane enzyme glycerol-3-phosphate acyltransferase esterifies an acyl-group to the sn-1 position of sn-glycerol 3-phosphate to form 1-acyl-sn-glycerol 3-phosphate (lysophosphatidic acid or LPA). Third, the enzyme 1-acyl-sn-glycerol-3-phosphate acyltransferase converts LPA into phosphatidic acid (PA or 1,2-diacyl-sn-glycerol 3-phosphate) by esterifying an acyl-group to the sn-2 position of the glycerol backbone. PA is then transferred to the inner mitochondrial membrane to continue cardiolipin synthesis. Fourth, magnesium-dependent phosphatidate cytidylyltransferase catalyzes the conversion of PA into CDP-diacylglycerol. Fifth, CDP-diacylglycerol--glycerol-3-phosphate 3-phosphatidyltransferase synthesizes phosphatidylglycerophosphate (PGP). Sixth, phosphatidylglycerophosphatase and protein-tyrosine phosphatase dephosphorylates PGP to form phosphatidylglycerol (PG). Last, cardiolipin synthase catalyzes the synthesis of cardiolipin by transferring a phosphatidyl group from a second CDP-diacylglycerol to PG. It requires a divalent metal cation cofactor.

Reactions among these elements
1. Dihydroxyacetone phosphate + NADH => Glycerol 3-phosphate + NAD; enzyme: Glycerol-3-phosphate dehydrogenase [NAD(+)], cytoplasmic (GPD1)
2. Decanoyl-CoA + Glycerol 3-phosphate => Coenzyme A + LysoPA(10:0/0:0); enzyme: Glycerol-3-phosphate acyltransferase (GPAM), glycerol-3-phosphate acyltransferase
3. LysoPA(10:0/0:0) + Decanoyl-CoA => Coenzyme A + PA(10:0/10:0); enzyme: 1-Acyl-sn-glycerol-3-phosphate acyltransferase epsilon

Proteins
Glycerol-3-phosphate dehydrogenase [NAD(+)], cytoplasmic (GPD1, P21695); 1-Acyl-sn-glycerol-3-phosphate acyltransferase epsilon (AGPAT5, Q9NUQ2); Phosphatidate cytidylyltransferase 2 (CDS2, O95674); CDP-diacylglycerol--glycerol-3-phosphate 3-phosphatidyltransferase, mitochondrial (PGS1, Q32NB8); Phosphatidylglycerophosphatase and protein-tyrosine phosphatase 1 (PTPMT1, Q8WUK0); Cardiolipin synthase (CRLS1, Q9UJA2); Glycerol-3-phosphate acyltransferase

Genes in the diagram
GPAM

Metabolites
CDP-DG(10:0/10:0); CDP-DG(a-17:0/i-19:0); Coenzyme A; Cytidine monophosphate; Cytidine triphosphate; Decanoyl-CoA; Dihydroxyacetone phosphate; Glycerol 3-phosphate; Hydrogen Ion; LysoPA(10:0/0:0); NAD; NADH; PA(10:0/10:0); PG(16:0/16:0); PGP(10:0/10:0); Phosphate; Pyrophosphate; Water

References
PMID 16678169, PMID 21173190, PMID 22409430, PMID 16460752, PMID 24549054, PMID 7772607, PMID 14702039, PMID 17974005